One subsystem of SRR9222445.asm1 (Gibbons-Lab/2021_microbiome_course_data), a genome-scale metabolic model of an organism or community that the file does not name: 5 reactions and 4 genes.
The model file names no subsystems; reactions are grouped by the subsystem or pathway that their identifiers have in BiGG, VMH, KEGG or MetaCyc, so a group may be only a fragment of its pathway.

reaction | equation | compartment | EC | gene rule | PMID
HPA permease | 3 Hydroxyphenylacetic acid C8H8O3 [periplasm] + H+ [periplasm] => 3 Hydroxyphenylacetic acid C8H8O3 [cytosol] + H+ [cytosol] | several | - | - | -
HPA monooxygenase | 3 Hydroxyphenylacetic acid C8H8O3 + H+ + NADH + O2 => 3-4-Dihydroxyphenylacetate + H2O + NAD+ | cytosol | 1.14.13.3, 1.14.14.9 | k141_1020_17 | -
Aldehyde dehydrogenase  4 hydroxyphenylacetaldehyde  NAD | 4-Hydroxyphenylacetaldehyde + H2O + NAD+ <=> 4-Hydroxyphenylacetate + 2 H+ + NADH | cytosol | 1.2.1.53 | k141_1062_147 | -
OPET decarboxylase | 5-Carboxy-2-oxohept-3-enedioate + H+ => 2-Hydroxyhepta-2-4-dienedioate + CO2 | cytosol | - | k141_1098_17 | -
Phenylacetic acid transport via outer membrane porin | Phenylacetic acid [extracellular space] <=> Phenylacetic acid [periplasm] | several | - | k141_1098_349 | -

Subsystem: Aromatic Acid Breakdown